Results_151012_ethanol_0.25_iMM904_NADcorrected_1127_FTHFLm_YPEtoh (tlawrence3/Tasmanian-Devil): Transport, Vacuolar
Organism: Saccharomyces cerevisiae S288C
7 reactions.
The model file names no subsystems; reactions are grouped by the subsystem or pathway that their identifiers have in BiGG, VMH, KEGG or MetaCyc, so a group may be only a fragment of its pathway.

1. CO2 vacuolar transport
   CO2 [cytosol] <-> CO2 [vacuole]

2. Glycogen vacuolar  transport  via autophagy
   Glycogen [cytosol] -> Glycogen [vacuole]

3. Glucose transport  vacuolar
   D_Glucose [cytosol] <-> D_Glucose [vacuole]

4. H2O transport  vacuolar
   H2O [cytosol] <-> H2O [vacuole]

5. Phosphatidylethanolamine vacuolar transport  yeast specific
   phosphatidylethanolamine yeast specific [cytosol] <-> phosphatidylethanolamine yeast specific [vacuole]

6. Phosphatidylserine vacuolar transport  yeast specific
   phosphatidylserine yeast specific [cytosol] <-> phosphatidylserine yeast specific [vacuole]

7. Trehalose vacuolar transport via proton symport
   H [cytosol] + Trehalose [cytosol] <-> H [vacuole] + Trehalose [vacuole]